One subsystem of bin_007 (David-Lee86/min-com-choc), a genome-scale metabolic model of an organism or community that the file does not name: 3 reactions and 10 genes.

reaction | equation | compartment | EC | gene rule | PMID
RXN0-1134 | pyruvate + a [pyruvate dehydrogenase E2 protein] N6-lipoyl-L-lysine + H+ → a [pyruvate dehydrogenase E2 protein] N6-S-acetyldihydrolipoyl-L-lysine + CO2 | cytosol | - | (bin_007_contig28_79758_81821_-) or (bin_007_contig11_103247_106000_-) | -
Dihydrolipoamide S-acetyltransferase | coenzyme A + a [pyruvate dehydrogenase E2 protein] N6-S-acetyldihydrolipoyl-L-lysine → acetyl-CoA + a [pyruvate dehydrogenase E2 protein] N6-dihydrolipoyl-L-lysine | cytosol | - | (bin_007_contig11_89863_91509_-) or (bin_007_contig26_7752_7952_+) or (bin_007_contig28_78375_79691_-) or (bin_007_contig26_7957_9288_+) | -
RXN0-1132 | a [pyruvate dehydrogenase E2 protein] N6-dihydrolipoyl-L-lysine + NAD+ → a [pyruvate dehydrogenase E2 protein] N6-lipoyl-L-lysine + NADH + H+ | cytosol | - | (bin_007_contig12_46122_46679_-) or (bin_007_contig26_9670_10698_+) or (bin_007_contig12_46836_47549_-) or (bin_007_contig11_88092_89849_-) | -

Subsystem: pyruvate decarboxylation to acetyl CoA